Folate biosynthesis in Apilactobacillus kunkeei
Subsystem of Lactobacillus kunkeei strain MP2 (Tjmoutinho/Lactobacillus), a genome-scale metabolic model of Apilactobacillus kunkeei. It holds 8 reactions and 3 genes.
The model file names no subsystems; reactions are grouped by the subsystem or pathway that their identifiers have in BiGG, VMH, KEGG or MetaCyc, so a group may be only a fragment of its pathway.

reaction | equation | compartment | EC | gene rule | PMID
rxn01313_c: 5,6,7,8-tetrahydrobiopterin:NAD+ oxidoreductase | NADH + H+ + Dihydrobiopterin <-> NAD + Tetrahydrobiopterin | cytosol | 1.5.1.34, 1.6.99.7 | 148814_._5_._peg_._1184 | -
rxn01314_c: 5,6,7,8-tetrahydrobiopterin:NADP+ oxidoreductase | NADPH + H+ + Dihydrobiopterin <-> NADP + Tetrahydrobiopterin | cytosol | 1.5.1.34 | 148814_._5_._peg_._1184 | -
rxn00302_c: GTP 8,9-hydrolase | H2O + GTP -> Formamidopyrimidine nucleoside triphosphate | cytosol | 3.5.4.16 | 148814_._5_._peg_._103 | -
rxn03419_c: formamidopyrimidine nucleoside triphosphate amidohydrolase | H2O + Formamidopyrimidine nucleoside triphosphate <-> Formate + H+ + 2,5-Diaminopyrimidine nucleoside triphosphate | cytosol | 3.5.4.16 | 148814_._5_._peg_._103 | -
rxn03421_c: 2,5-Diaminopyrimidine nucleoside triphosphate mutase | 2,5-Diaminopyrimidine nucleoside triphosphate <-> 2,5-Diamino-6-(5'-triphosphoryl-3',4'-trihydroxy-2'-oxopentyl)- amino-4-oxopyrimidine | cytosol | 3.5.4.16 | 148814_._5_._peg_._103 | -
rxn03174_c: 2-Amino-4-hydroxy-6-(erythro-1,2,3-trihydroxypropyl) dihydropteridine triphosphate hydrolase | 2,5-Diamino-6-(5'-triphosphoryl-3',4'-trihydroxy-2'-oxopentyl)- amino-4-oxopyrimidine -> H2O + 7,8-Dihydroneopterin 3'-triphosphate | cytosol | 3.5.4.16 | 148814_._5_._peg_._103 | -
rxn01603_c: 7,8-dihydropteroate:L-glutamate ligase (ADP-forming) | ATP + L-Glutamate + Dihydropteroate -> ADP + Phosphate + H+ + Dihydrofolate | cytosol | 6.3.2.12, 6.3.2.17 | 148814_._5_._peg_._1006 and 148814_._5_._peg_._1006 | -
rxn00689_c: Tetrahydrofolate:L-glutamate gamma-ligase (ADP-forming) | ATP + L-Glutamate + Tetrahydrofolate -> ADP + Phosphate + H+ + THF-L-glutamate | cytosol | 6.3.2.17 | 148814_._5_._peg_._1006 and 148814_._5_._peg_._1006 | -

Genes: 148814_._5_._peg_._103, 148814_._5_._peg_._1184, 148814_._5_._peg_._1006